A KEGG organism pathway
Organism: Candidatus Jettenia sp. (Prokaryotes > Bacteria > Planctomycetota > Jettenia)
Projected from a reference pathway through KEGG orthologs, so not all of it need apply to this organism.
Only part of this genome's gene assignments is listed here.

## Reaction sequence 1
1) beta-D-Glucose 6-phosphate <=> D-Glucono-1,5-lactone 6-phosphate. beta-D-Glucose 6-phosphate + NADP+ <=> D-Glucono-1,5-lactone 6-phosphate + NADPH + H+ (R02736, EC 1.1.1.363, 1.1.1.49). Catalysed by glucose-6-phosphate 1-dehydrogenase: zwf (L3J17_10015). Alternatively: beta-D-Glucose 6-phosphate + NAD+ <=> D-Glucono-1,5-lactone 6-phosphate + NADH + H+ (R10907, EC 1.1.1.363). Catalysed by glucose-6-phosphate 1-dehydrogenase: zwf.
2) D-Glucono-1,5-lactone 6-phosphate <=> 6-Phospho-D-gluconate. D-Glucono-1,5-lactone 6-phosphate + H2O <=> 6-Phospho-D-gluconate (R02035, EC 3.1.1.31). Catalysed by 6-phosphogluconolactonase: pgl (L3J17_10020).
3) 6-Phospho-D-gluconate <=> D-Ribulose 5-phosphate. 6-Phospho-D-gluconate + NADP+ <=> D-Ribulose 5-phosphate + CO2 + NADPH + H+ (R01528, EC 1.1.1.44). Catalysed by 6-phosphogluconate dehydrogenase: gnd (L3J17_10010). Alternatively: 6-Phospho-D-gluconate + NAD+ <=> D-Ribulose 5-phosphate + CO2 + NADH + H+ (R10221, EC 1.1.1.343). Catalysed by 6-phosphogluconate dehydrogenase: gnd.
4) D-Ribulose 5-phosphate <=> D-Xylulose 5-phosphate (R01529, EC 5.1.3.1). Catalysed by ribulose-phosphate 3-epimerase: rpe (L3J17_11360).
5) From the product of step 3: D-Ribulose 5-phosphate <=> D-Ribose 5-phosphate. D-Ribose 5-phosphate <=> D-Ribulose 5-phosphate (R01056, EC 5.3.1.6). Catalysed by ribose 5-phosphate isomerase B: rpiB (L3J17_10005), rpiB (L3J17_10145).
6) D-Ribose 5-phosphate + D-Xylulose 5-phosphate <=> Sedoheptulose 7-phosphate + D-Glyceraldehyde 3-phosphate. Sedoheptulose 7-phosphate + D-Glyceraldehyde 3-phosphate <=> D-Ribose 5-phosphate + D-Xylulose 5-phosphate (R01641, EC 2.2.1.1). Catalysed by transketolase: tkt (L3J17_01630), L3J17_06525, L3J17_06530.
7) Sedoheptulose 7-phosphate + D-Glyceraldehyde 3-phosphate <=> D-Erythrose 4-phosphate + D-Fructose 6-phosphate (R08575, EC 2.2.1.2). Catalysed by transaldolase: fsa (L3J17_16320); transaldolase / glucose-6-phosphate isomerase: L3J17_01625.
8) D-Erythrose 4-phosphate + D-Xylulose 5-phosphate <=> D-Fructose 6-phosphate + D-Glyceraldehyde 3-phosphate. D-Fructose 6-phosphate + D-Glyceraldehyde 3-phosphate <=> D-Erythrose 4-phosphate + D-Xylulose 5-phosphate (R01067, EC 2.2.1.1). Catalysed by transketolase: tkt, L3J17_06525, L3J17_06530.
9) D-Fructose 6-phosphate <=> alpha-D-Glucose 6-phosphate. alpha-D-Glucose 6-phosphate <=> D-Fructose 6-phosphate (R13199, EC 5.3.1.9). Catalysed by transaldolase / glucose-6-phosphate isomerase: L3J17_01625.
10) alpha-D-Glucose 6-phosphate <=> beta-D-Glucose 6-phosphate (R02739, EC 5.3.1.9). Catalysed by transaldolase / glucose-6-phosphate isomerase: L3J17_01625.

## Reaction sequence 2
1) CO2 <=> CO. CO + H2O + 2 Oxidized ferredoxin <=> CO2 + 2 Reduced ferredoxin + 2 H+ (R07157, EC 1.2.7.4). Catalysed by anaerobic carbon-monoxide dehydrogenase iron sulfur subunit: L3J17_04340; anaerobic carbon-monoxide dehydrogenase catalytic subunit: cooS (L3J17_07160).
2) From the substrate of step 1: CO2 <=> Formate. Formate + NADP+ <=> CO2 + NADPH + H+ (R00134, EC 1.17.1.10). Catalysed by formate dehydrogenase (NADP+) alpha subunit: L3J17_07505, fdhF (L3J17_14530).
3) Formate + Tetrahydrofolate <=> 10-Formyltetrahydrofolate. Tetrahydrofolate + Formate + ATP <=> ADP + Orthophosphate + 10-Formyltetrahydrofolate (R00943, EC 6.3.4.3). Catalysed by formate--tetrahydrofolate ligase: L3J17_07795.
4) 10-Formyltetrahydrofolate <=> 5,10-Methenyltetrahydrofolate. 5,10-Methenyltetrahydrofolate + H2O <=> 10-Formyltetrahydrofolate + H+ (R01655, EC 3.5.4.9). Catalysed by methylenetetrahydrofolate dehydrogenase (NADP+) / methenyltetrahydrofolate cyclohydrolase: L3J17_02035, folD (L3J17_08045).
5) 5,10-Methenyltetrahydrofolate <=> 5,10-Methylenetetrahydrofolate. 5,10-Methylenetetrahydrofolate + NADP+ <=> 5,10-Methenyltetrahydrofolate + NADPH (R01220, EC 1.5.1.5). Catalysed by methylenetetrahydrofolate dehydrogenase (NADP+) / methenyltetrahydrofolate cyclohydrolase: L3J17_02035, folD.
6) 5,10-Methylenetetrahydrofolate <=> 5-Methyltetrahydrofolate. 5-Methyltetrahydrofolate + NAD+ <=> 5,10-Methylenetetrahydrofolate + NADH + H+ (R07168, EC 1.5.1.54). Catalysed by methylenetetrahydrofolate reductase (NADH): L3J17_09770.
7) CO + 5-Methyltetrahydrofolate <=> Tetrahydrofolate + Acetyl-CoA. 5-Methyltetrahydrofolate + Co(I) corrinoid protein + H+ <=> Methyl-Co(III) corrinoid protein + Tetrahydrofolate (R02289, EC 2.1.1.258). Catalysed by 5-methyltetrahydrofolate corrinoid/iron sulfur protein methyltransferase: L3J17_07120. Then: Acetyl-CoA + Co(I) corrinoid protein + H+ <=> CO + Methyl-Co(III) corrinoid protein + CoA (R08433, EC 2.3.1.169). Catalysed by acetyl-CoA synthase: cdhC (L3J17_07150). Alternatively: Tetrahydrofolate + Acetyl-CoA <=> 5-Methyltetrahydrofolate + CoA + CO (R10243, EC 2.1.1.258, 2.3.1.169). Catalysed by acetyl-CoA decarbonylase/synthase, CODH/ACS complex subunit delta: L3J17_07125; acetyl-CoA decarbonylase/synthase, CODH/ACS complex subunit gamma: L3J17_07140; acetyl-CoA synthase: cdhC; 5-methyltetrahydrofolate corrinoid/iron sulfur protein methyltransferase: L3J17_07120.

## Reaction sequence 3
1) D-Ribulose 5-phosphate + Formaldehyde <=> D-arabino-Hex-3-ulose 6-phosphate (R05338, EC 4.1.2.43). Catalysed by 3-hexulose-6-phosphate synthase / 6-phospho-3-hexuloisomerase: L3J17_12540.
2) D-arabino-Hex-3-ulose 6-phosphate <=> D-Fructose 6-phosphate (R05339, EC 5.3.1.27). Catalysed by 6-phospho-3-hexuloisomerase: hxlB (L3J17_14955); 3-hexulose-6-phosphate synthase / 6-phospho-3-hexuloisomerase: L3J17_12540.
3) D-Fructose 6-phosphate <=> D-Fructose 1,6-bisphosphate. ATP + D-Fructose 6-phosphate <=> ADP + D-Fructose 1,6-bisphosphate (R00756, EC 2.7.1.11). Catalysed by 6-phosphofructokinase 2: L3J17_15500; ATP-dependent phosphofructokinase / diphosphate-dependent phosphofructokinase: L3J17_09890.
4) D-Fructose 1,6-bisphosphate <=> D-Glyceraldehyde 3-phosphate. D-Fructose 1,6-bisphosphate <=> Glycerone phosphate + D-Glyceraldehyde 3-phosphate (R01068, EC 4.1.2.13). Catalysed by fructose-bisphosphate aldolase, class II: L3J17_08185; fructose-bisphosphate aldolase, class I: L3J17_08695.

## Reaction sequence 4
1) Nitrite <=> Nitric oxide. Nitric oxide + H2O + Ferricytochrome c <=> Nitrite + Ferrocytochrome c + H+ (R00783, EC 1.7.2.1). Catalysed by nitrite reductase (NO-forming): L3J17_04925. Alternatively: Nitric oxide + H2O + Oxidized azurin <=> Nitrite + Reduced azurin + H+ (R00785, EC 1.7.2.1). Catalysed by nitrite reductase (NO-forming): L3J17_04925.
2) Nitric oxide + Ammonia <=> Hydrazine. Nitric oxide + Ammonia + 3 Ferrocytochrome c <=> Hydrazine + H2O + 3 Ferricytochrome c (R09799, EC 1.7.2.7). Catalysed by hydrazine synthase subunit: L3J17_02480, L3J17_08110; hydrazine synthase subunit: L3J17_02475, L3J17_08105, L3J17_09005; hydrazine synthase subunit: L3J17_02470.
3) Hydrazine <=> Nitrogen. Hydrazine + 4 Ferricytochrome c <=> Nitrogen + 4 Ferrocytochrome c (R07174, EC 1.7.2.8). Catalysed by hydrazine dehydrogenase: L3J17_08080, L3J17_11210.

## Reaction sequence 5
1) Phosphoenolpyruvate + CO2 <=> Oxaloacetate. Orthophosphate + Oxaloacetate <=> H2O + Phosphoenolpyruvate + CO2 (R00345, EC 4.1.1.31). Catalysed by phosphoenolpyruvate carboxylase: L3J17_15720.
2) Oxaloacetate <=> (S)-Malate. (S)-Malate + NAD+ <=> Oxaloacetate + NADH + H+ (R00342, EC 1.1.1.37). Catalysed by malate dehydrogenase: mdh (L3J17_13620).

## Reaction sequence 6 (genes listed for only part of it)
1) Acetyl-CoA <=> Pyruvate. 2 Reduced ferredoxin + Acetyl-CoA + CO2 + 2 H+ <=> 2 Oxidized ferredoxin + Pyruvate + CoA (R01196, EC 1.2.7.1, 1.2.7.11). Catalysed by pyruvate ferredoxin oxidoreductase alpha subunit: L3J17_05025, porA (L3J17_06220); pyruvate ferredoxin oxidoreductase beta subunit: L3J17_05020, L3J17_06225; pyruvate ferredoxin oxidoreductase delta subunit: L3J17_06215; pyruvate ferredoxin oxidoreductase gamma subunit: L3J17_05030, L3J17_06210; 2-oxoglutarate/2-oxoacid ferredoxin oxidoreductase subunit alpha: L3J17_04220, L3J17_04525, L3J17_08660; 2-oxoglutarate/2-oxoacid ferredoxin oxidoreductase subunit beta: L3J17_03230, L3J17_04215, L3J17_04520, L3J17_08665; pyruvate-ferredoxin/flavodoxin oxidoreductase: nifJ (L3J17_13780). Alternatively: Pyruvate + CoA + Oxidized flavodoxin <=> Acetyl-CoA + CO2 + Reduced flavodoxin (R10866, EC 1.2.8.1). Catalysed by pyruvate-ferredoxin/flavodoxin oxidoreductase: nifJ.
2) Pyruvate <=> Phosphoenolpyruvate. ATP + Pyruvate + H2O <=> AMP + Phosphoenolpyruvate + Orthophosphate (R00199, EC 2.7.9.2). Catalysed by pyruvate, water dikinase: ppsA (L3J17_15535). Alternatively: ATP + Pyruvate + Orthophosphate <=> AMP + Phosphoenolpyruvate + Diphosphate (R00206, EC 2.7.9.1). Catalysed by pyruvate, orthophosphate dikinase: ppdK (L3J17_15140).
3) Phosphoenolpyruvate <=> Oxaloacetate. Reaction R00345 (L3J17_15720), as in step 1 of reaction sequence 5.
* Alternative to steps 2-3: Pyruvate <=> Oxaloacetate. ATP + Pyruvate + HCO3- <=> ADP + Orthophosphate + Oxaloacetate (R00344, EC 6.4.1.1). Catalysed by pyruvate carboxylase: L3J17_06550.
4) Oxaloacetate <=> (S)-Malate. Reaction R00342 (mdh), as in step 2 of reaction sequence 5.
5) (S)-Malate <=> Fumarate. (S)-Malate <=> Fumarate + H2O (R01082, EC 4.2.1.2). Catalysed by fumarate hydratase subunit alpha: L3J17_13280; fumarate hydratase subunit beta: L3J17_13285.
6) Fumarate <=> Succinate. Quinone + Succinate <=> Hydroquinone + Fumarate (R02164, EC 1.3.5.1). Catalysed by succinate dehydrogenase flavoprotein subunit: L3J17_13595; succinate dehydrogenase iron-sulfur subunit: L3J17_15175; succinate dehydrogenase cytochrome b subunit: sdhC (L3J17_13605).
7) Succinate <=> Succinyl-CoA. ATP + Succinate + CoA <=> ADP + Orthophosphate + Succinyl-CoA (R00405, EC 6.2.1.5). Catalysed by succinyl-CoA synthetase alpha subunit: sucD (L3J17_04535); succinyl-CoA synthetase beta subunit: sucC (L3J17_04540).
8) Succinyl-CoA <=> 2-Oxoglutarate. 2 Reduced ferredoxin + Succinyl-CoA + CO2 + 2 H+ <=> 2 Oxidized ferredoxin + 2-Oxoglutarate + CoA (R01197, EC 1.2.7.11, 1.2.7.3). Catalysed by 2-oxoglutarate/2-oxoacid ferredoxin oxidoreductase subunit alpha: L3J17_04220, L3J17_04525, L3J17_08660; 2-oxoglutarate/2-oxoacid ferredoxin oxidoreductase subunit beta: L3J17_03230, L3J17_04215, L3J17_04520, L3J17_08665; 2-oxoglutarate ferredoxin oxidoreductase subunit delta: L3J17_04225, L3J17_04530; 2-oxoglutarate ferredoxin oxidoreductase subunit gamma: L3J17_04205.
9) 2-Oxoglutarate <=> Isocitrate. Isocitrate + NADP+ <=> 2-Oxoglutarate + CO2 + NADPH + H+ (R00267, EC 1.1.1.42). Catalysed by isocitrate dehydrogenase: icd (L3J17_13625).
10) Isocitrate <=> cis-Aconitate. Isocitrate <=> cis-Aconitate + H2O (R01900, EC 4.2.1.3). Catalysed by aconitate hydratase: L3J17_08050.
11) cis-Aconitate <=> Citrate. Citrate <=> cis-Aconitate + H2O (R01325, EC 4.2.1.3). Catalysed by aconitate hydratase: L3J17_08050.
12) Citrate <=> (3S)-Citryl-CoA. Reaction R01322.
13) (3S)-Citryl-CoA <=> Oxaloacetate + Acetyl-CoA. Reaction R00354.

## Reaction sequence 7 (genes listed for only part of it)
1) CO2 + D-Ribulose 1,5-bisphosphate <=> 3-Phospho-D-glycerate. Reaction R00024.
2) 3-Phospho-D-glycerate <=> 3-Phospho-D-glyceroyl phosphate. ATP + 3-Phospho-D-glycerate <=> ADP + 3-Phospho-D-glyceroyl phosphate (R01512, EC 2.7.2.3). Catalysed by phosphoglycerate kinase: L3J17_11365.
3) 3-Phospho-D-glyceroyl phosphate <=> D-Glyceraldehyde 3-phosphate. D-Glyceraldehyde 3-phosphate + Orthophosphate + NAD+ <=> 3-Phospho-D-glyceroyl phosphate + NADH + H+ (R01061, EC 1.2.1.12). Catalysed by glyceraldehyde 3-phosphate dehydrogenase (phosphorylating): gap (L3J17_11370), gap (L3J17_15530).
4) D-Glyceraldehyde 3-phosphate <=> Glycerone phosphate (R01015, EC 5.3.1.1). Catalysed by triosephosphate isomerase (TIM): tpiA (L3J17_01280).
5) D-Glyceraldehyde 3-phosphate + Glycerone phosphate <=> D-Fructose 1,6-bisphosphate. Reaction R01068 (L3J17_08185, L3J17_08695), as in step 4 of reaction sequence 3.
6) D-Fructose 1,6-bisphosphate <=> D-Fructose 6-phosphate. D-Fructose 1,6-bisphosphate + H2O <=> D-Fructose 6-phosphate + Orthophosphate (R00762, EC 3.1.3.11). Catalysed by fructose-1,6-bisphosphatase I: fbp (L3J17_08190).
7) D-Fructose 6-phosphate + D-Glyceraldehyde 3-phosphate <=> D-Erythrose 4-phosphate + D-Xylulose 5-phosphate. Reaction R01067 (tkt, L3J17_06525, L3J17_06530), as in step 8 of reaction sequence 1.
8) D-Erythrose 4-phosphate + Glycerone phosphate <=> Sedoheptulose 1,7-bisphosphate. Sedoheptulose 1,7-bisphosphate <=> Glycerone phosphate + D-Erythrose 4-phosphate (R01829, EC 4.1.2.13). Catalysed by fructose-bisphosphate aldolase, class II: L3J17_08185; fructose-bisphosphate aldolase, class I: L3J17_08695.
9) From the product of step 7: D-Erythrose 4-phosphate + D-Fructose 6-phosphate <=> Sedoheptulose 7-phosphate + D-Glyceraldehyde 3-phosphate. Reaction R08575 (fsa, L3J17_01625), as in step 7 of reaction sequence 1.
10) From the product of step 8: Sedoheptulose 1,7-bisphosphate <=> Sedoheptulose 7-phosphate. Reaction R01845.
11) Sedoheptulose 7-phosphate + D-Glyceraldehyde 3-phosphate <=> D-Ribose 5-phosphate + D-Xylulose 5-phosphate. Reaction R01641 (tkt, L3J17_06525, L3J17_06530), as in step 6 of reaction sequence 1.
12) D-Ribose 5-phosphate <=> D-Ribulose 5-phosphate. Reaction R01056 (rpiB), as in step 5 of reaction sequence 1.
13) From the product of step 11: D-Xylulose 5-phosphate <=> D-Ribulose 5-phosphate. Reaction R01529 (rpe), as in step 4 of reaction sequence 1.
14) D-Ribulose 5-phosphate <=> D-Ribulose 1,5-bisphosphate. Reaction R01523.

## Reaction sequence 8
1) Nitrate <=> Nitrite. Nitrite + Acceptor + H2O <=> Nitrate + Reduced acceptor (R00798, EC 1.7.99.-). Catalysed by nitrate reductase / nitrite oxidoreductase, alpha subunit: L3J17_03180, L3J17_09270; nitrate reductase / nitrite oxidoreductase, beta subunit: L3J17_09285. Alternatively: Nitrate + Hydroquinone <=> Nitrite + Quinone + H2O (R09497, EC 1.7.5.1). Catalysed by nitrate reductase / nitrite oxidoreductase, alpha subunit: L3J17_03180, L3J17_09270; nitrate reductase / nitrite oxidoreductase, beta subunit: L3J17_09285.
2) Nitrite <=> Ammonia. Ammonia + 2 H2O + 6 Ferricytochrome c <=> Nitrite + 6 Ferrocytochrome c + 6 H+ (R05712, EC 1.7.2.2). Catalysed by nitrite reductase (cytochrome c-552): L3J17_08345; cytochrome c nitrite reductase small subunit: nrfH (L3J17_08340).

## Reaction sequence 9 (genes listed for only part of it)
1) Sulfate <=> Adenylyl sulfate. ATP + Sulfate <=> Diphosphate + Adenylyl sulfate (R00529, EC 2.7.7.4). Catalysed by sulfate adenylyltransferase: sat (L3J17_12735).
2) Adenylyl sulfate <=> Sulfite. AMP + Sulfite + FAD <=> Adenylyl sulfate + FADH2 (R08553, EC 1.8.99.2). Catalysed by adenylylsulfate reductase, subunit A: L3J17_12745; adenylylsulfate reductase, subunit B: L3J17_12740.
3) Sulfite <=> Protein-trisulfide. Reaction R00861.
4) Protein-trisulfide <=> Hydrogen sulfide. Reaction R13227.

## Further reactions
* Acetyl-CoA <=> Malonyl-CoA. ATP + Acetyl-CoA + HCO3- <=> ADP + Orthophosphate + Malonyl-CoA (R00742, EC 6.4.1.2). Catalysed by acetyl-CoA carboxylase, biotin carboxylase subunit: accC (L3J17_02510); acetyl-CoA carboxylase carboxyl transferase subunit alpha: L3J17_04515; acetyl-CoA carboxylase carboxyl transferase subunit beta: accD (L3J17_11355); acetyl-CoA carboxylase biotin carboxyl carrier protein: accB (L3J17_02515).
* Oxaloacetate + Acetyl-CoA <=> Citrate. Citrate + CoA <=> Acetyl-CoA + H2O + Oxaloacetate (R00351, EC 2.3.3.3). Catalysed by citrate (Re)-synthase: L3J17_04545.
* Isocitrate <=> Oxalosuccinate. Isocitrate + NADP+ <=> Oxalosuccinate + NADPH + H+ (R01899, EC 1.1.1.42). Catalysed by isocitrate dehydrogenase: icd.
* Oxalosuccinate <=> 2-Oxoglutarate. Oxalosuccinate <=> 2-Oxoglutarate + CO2 (R00268, EC 1.1.1.42). Catalysed by isocitrate dehydrogenase: icd.
* 2-Oxoglutarate <=> L-Glutamate. L-Glutamate + NADP+ + H2O <=> 2-Oxoglutarate + Ammonia + NADPH + H+ (R00248, EC 1.4.1.13, 1.4.1.3). Catalysed by glutamate dehydrogenase (NAD(P)+): L3J17_09925, L3J17_11405; glutamate synthase (NADPH) small chain: L3J17_03315, L3J17_08140, L3J17_10610.
* Glycine <=> L-Serine. 5,10-Methylenetetrahydrofolate + Glycine + H2O <=> Tetrahydrofolate + L-Serine (R00945, EC 2.1.2.1). Catalysed by glycine hydroxymethyltransferase: L3J17_05475.
* Hydroxypyruvate <=> D-Glycerate. D-Glycerate + NAD+ <=> Hydroxypyruvate + NADH + H+ (R01388, EC 1.1.1.26). Catalysed by glyoxylate reductase: L3J17_07980.
* 2-Phospho-D-glycerate <=> Phosphoenolpyruvate. 2-Phospho-D-glycerate <=> Phosphoenolpyruvate + H2O (R00658, EC 4.2.1.11). Catalysed by enolase 1/2/3: eno (L3J17_02925).
* Phenylacetic acid <=> Phenylacetyl-CoA. ATP + Phenylacetic acid + CoA <=> AMP + Diphosphate + Phenylacetyl-CoA (R02539, EC 6.2.1.30). Catalysed by phenylacetate-CoA ligase: L3J17_00915.
* (3S)-3-Hydroxyadipyl-CoA <=> 3-Oxoadipyl-CoA. (3S)-3-Hydroxyadipyl-CoA + NAD+ <=> 3-Oxoadipyl-CoA + NADH + H+ (R06941, EC 1.1.1.157). Catalysed by 3-hydroxybutyryl-CoA dehydrogenase: L3J17_12155.
* Acetate <=> Acetyl-CoA. ATP + Acetate + CoA <=> AMP + Diphosphate + Acetyl-CoA (R00235, EC 6.2.1.1). Catalysed by acetyl-CoA synthetase: acsA (L3J17_03960).
* Acetyl-CoA <=> 5-Methyl-5,6,7,8-tetrahydromethanopterin. Acetyl-CoA + 5,6,7,8-Tetrahydromethanopterin <=> CoA + 5-Methyl-5,6,7,8-tetrahydromethanopterin + CO (R09096). Catalysed by acetyl-CoA decarbonylase/synthase, CODH/ACS complex subunit delta: L3J17_07125; acetyl-CoA decarbonylase/synthase, CODH/ACS complex subunit gamma: L3J17_07140.
* (2R)-3-Sulfolactate <=> 3-Sulfopyruvate. (2R)-3-Sulfolactate + NAD+ <=> 3-Sulfopyruvate + NADH + H+ (R07136, EC 1.1.1.37). Catalysed by malate dehydrogenase: mdh.
* L-Aspartate <=> 4-Phospho-L-aspartate. ATP + L-Aspartate <=> ADP + 4-Phospho-L-aspartate (R00480, EC 2.7.2.4). Catalysed by aspartate kinase: L3J17_00060.
* 4-Phospho-L-aspartate <=> L-Aspartate 4-semialdehyde. L-Aspartate 4-semialdehyde + Orthophosphate + NADP+ <=> 4-Phospho-L-aspartate + NADPH + H+ (R02291, EC 1.2.1.11). Catalysed by aspartate-semialdehyde dehydrogenase: L3J17_12520.
* Oxaloacetate <=> Phosphoenolpyruvate. ATP + Oxaloacetate <=> ADP + Phosphoenolpyruvate + CO2 (R00341, EC 4.1.1.49). Catalysed by phosphoenolpyruvate carboxykinase (ATP): L3J17_03830.
* Adenylyl sulfate <=> 3'-Phosphoadenylyl sulfate. ATP + Adenylyl sulfate <=> ADP + 3'-Phosphoadenylyl sulfate (R00509, EC 2.7.1.25). Catalysed by adenylylsulfate kinase: cysC (L3J17_09840), cysC (L3J17_16295).
* (S)-5-Oxo-2,5-dihydrofuran-2-acetate <=> 2-Oxo-2,3-dihydrofuran-5-acetate (R06990, EC 5.3.3.4). Catalysed by muconolactone D-isomerase: L3J17_01450.
* Hydroxylamine <=> Nitrite. Hydroxylamine + H2O + 4 Ferricytochrome c <=> Nitrite + 4 Ferrocytochrome c + 5 H+ (R10164, EC 1.7.2.6). Catalysed by hydroxylamine dehydrogenase: L3J17_01580, L3J17_03290, L3J17_04875, L3J17_06450.
* CO <=> Acetyl-CoA. Acetyl-CoA + Tetrahydrosarcinapterin <=> CoA + 5-Methyl-H4SPT + CO (R10219). Catalysed by acetyl-CoA decarbonylase/synthase, CODH/ACS complex subunit delta: L3J17_07125; acetyl-CoA decarbonylase/synthase, CODH/ACS complex subunit gamma: L3J17_07140.
* Nitrate <=> Nitrite. Nitrite + H2O + 2 Oxidized ferredoxin <=> Nitrate + 2 Reduced ferredoxin (R00791, EC 1.7.7.2). Catalysed by ferredoxin-nitrate reductase: L3J17_01365.
* (Z)-But-2-ene-1,2,3-tricarboxylate <=> (2S,3R)-3-Hydroxybutane-1,2,3-tricarboxylate. (2S,3R)-3-Hydroxybutane-1,2,3-tricarboxylate <=> (Z)-But-2-ene-1,2,3-tricarboxylate + H2O (R04425, EC 4.2.1.99). Catalysed by aconitate hydratase A / 2-methylisocitrate dehydratase: L3J17_08050.
* Acetaldehyde <=> Acetate. Acetaldehyde + NAD+ + H2O <=> Acetate + NADH + H+ (R00710, EC 1.2.1.3). Catalysed by aldehyde dehydrogenase (NAD+): L3J17_03645.
* Acetate <=> Acetyl-CoA. ATP + Acetate + CoA <=> ADP + Acetyl-CoA + Orthophosphate (R00229, EC 6.2.1.13). Catalysed by acetate---CoA ligase (ADP-forming) subunit alpha: L3J17_12050; acetate---CoA ligase (ADP-forming) subunit beta: L3J17_10195; acetate---CoA ligase (ADP-forming): L3J17_12645.
* Glycolate <=> Glyoxylate. Glycolate + Oxygen <=> Glyoxylate + Hydrogen peroxide (R00475, EC 1.1.3.15). Catalysed by glycolate dehydrogenase FAD-linked subunit: L3J17_12750; glycolate dehydrogenase iron-sulfur subunit: L3J17_12525.
* Glycolate <=> Glyoxylate. Glycolate + Acceptor <=> Glyoxylate + Reduced acceptor (R00476, EC 1.1.99.14). Catalysed by glycolate dehydrogenase FAD-linked subunit: L3J17_12750; glycolate dehydrogenase iron-sulfur subunit: L3J17_12525.
* Glycolate <=> Glyoxylate. Glycolate + NAD+ <=> Glyoxylate + NADH + H+ (R00717, EC 1.1.1.26). Catalysed by glyoxylate reductase: L3J17_07980.
* Pyruvate <=> Phosphoenolpyruvate. ATP + Pyruvate <=> ADP + Phosphoenolpyruvate (R00200, EC 2.7.1.40). Catalysed by pyruvate kinase: pyk (L3J17_10545).
* Pyruvate <=> Acetyl-CoA. Pyruvate + CoA + NAD+ <=> Acetyl-CoA + CO2 + NADH + H+ (R00209, EC 1.2.1.104). Catalysed by dihydrolipoyl dehydrogenase: lpdA (L3J17_01810).
* (S)-3-Hydroxybutanoyl-CoA <=> Acetoacetyl-CoA. (S)-3-Hydroxybutanoyl-CoA + NADP+ <=> Acetoacetyl-CoA + NADPH + H+ (R01976, EC 1.1.1.157). Catalysed by 3-hydroxybutyryl-CoA dehydrogenase: L3J17_12155.
* L-Glutamate <=> L-Glutamine. 2 L-Glutamate + NADP+ <=> L-Glutamine + 2-Oxoglutarate + NADPH + H+ (R00114, EC 1.4.1.13). Catalysed by glutamate synthase (NADPH) small chain: L3J17_03315, L3J17_08140, L3J17_10610.
* L-Glutamate <=> 2-Oxoglutarate. L-Glutamate + NAD+ + H2O <=> 2-Oxoglutarate + Ammonia + NADH + H+ (R00243, EC 1.4.1.3). Catalysed by glutamate dehydrogenase (NAD(P)+): L3J17_09925, L3J17_11405.
* 2-Oxoglutarate <=> Succinyl-CoA. 2-Oxoglutarate + CoA + NAD+ <=> Succinyl-CoA + CO2 + NADH + H+ (R08549, EC 1.2.1.105). Catalysed by dihydrolipoyl dehydrogenase: lpdA.
* 4-Aminobutanoate <=> Succinate semialdehyde. 4-Aminobutanoate + 2-Oxoglutarate <=> Succinate semialdehyde + L-Glutamate (R01648, EC 2.6.1.19). Catalysed by 4-aminobutyrate aminotransferase: L3J17_07750, L3J17_11850.
* L-Glutamate <=> L-Glutamyl-tRNA(Glu). tRNA(Glu) + L-Glutamate + ATP <=> L-Glutamyl-tRNA(Glu) + Diphosphate + AMP (R05578, EC 6.1.1.17). Catalysed by glutamyl-tRNA synthetase: gltX (L3J17_02870), gltX (L3J17_09430).
* L-Glutamyl-tRNA(Glu) <=> (S)-4-Amino-5-oxopentanoate. L-Glutamyl-tRNA(Glu) + NADPH + H+ <=> (S)-4-Amino-5-oxopentanoate + tRNA(Glu) + NADP+ (R04109, EC 1.2.1.70). Catalysed by glutamyl-tRNA reductase: hemA (L3J17_01455).
* (S)-4-Amino-5-oxopentanoate <=> 5-Aminolevulinate. 5-Aminolevulinate <=> (S)-4-Amino-5-oxopentanoate (R02272, EC 5.4.3.8). Catalysed by glutamate-1-semialdehyde 2,1-aminomutase: hemL (L3J17_14985).
* 5-Aminolevulinate <=> Porphobilinogen. 2 5-Aminolevulinate <=> Porphobilinogen + 2 H2O (R00036, EC 4.2.1.24). Catalysed by porphobilinogen synthase: hemB (L3J17_07180).
* Porphobilinogen <=> Hydroxymethylbilane. 4 Porphobilinogen + H2O <=> Hydroxymethylbilane + 4 Ammonia (R00084, EC 2.5.1.61). Catalysed by hydroxymethylbilane synthase: hemC (L3J17_06605).
* Hydroxymethylbilane <=> Uroporphyrinogen III. Hydroxymethylbilane <=> Uroporphyrinogen III + H2O (R03165, EC 4.2.1.75). Catalysed by uroporphyrinogen III methyltransferase / synthase: cobA (L3J17_10945).
* Uroporphyrinogen III <=> Precorrin 2. 2 S-Adenosyl-L-methionine + Uroporphyrinogen III <=> 2 S-Adenosyl-L-homocysteine + Precorrin 2 (R03194, EC 2.1.1.107). Catalysed by uroporphyrinogen III methyltransferase / synthase: cobA.
* 3-Phospho-D-glycerate <=> 3-Phosphonooxypyruvate. 3-Phospho-D-glycerate + NAD+ <=> 3-Phosphonooxypyruvate + NADH + H+ (R01513, EC 1.1.1.95). Catalysed by D-3-phosphoglycerate dehydrogenase / 2-oxoglutarate reductase: L3J17_06990, serA (L3J17_10345).
* D-Fructose 6-phosphate <=> D-Fructose 1,6-bisphosphate. Diphosphate + D-Fructose 6-phosphate <=> Orthophosphate + D-Fructose 1,6-bisphosphate (R00764, EC 2.7.1.90). Catalysed by ATP-dependent phosphofructokinase / diphosphate-dependent phosphofructokinase: L3J17_09890.
* D-Ribose 5-phosphate <=> 5-Phospho-alpha-D-ribose 1-diphosphate. ATP + D-Ribose 5-phosphate <=> AMP + 5-Phospho-alpha-D-ribose 1-diphosphate (R01049, EC 2.7.6.1). Catalysed by ribose-phosphate pyrophosphokinase: prs (L3J17_05355), prs (L3J17_05365), L3J17_10420.
* L-Serine <=> O-Acetyl-L-serine. L-Serine + Acetyl-CoA <=> O-Acetyl-L-serine + CoA (R00586, EC 2.3.1.30). Catalysed by serine O-acetyltransferase: cysE (L3J17_14610).
* Hydrogen sulfide + O-Acetyl-L-serine <=> Acetate + L-Cysteine. O-Acetyl-L-serine + Hydrogen sulfide <=> L-Cysteine + Acetate (R00897, EC 2.5.1.47). Catalysed by cysteine synthase: cysK (L3J17_14615).
* L-Serine <=> 5,10-Methylenetetrahydromethanopterin. L-Serine + 5,6,7,8-Tetrahydromethanopterin <=> 5,10-Methylenetetrahydromethanopterin + Glycine + H2O (R09099, EC 2.1.2.1). Catalysed by glycine hydroxymethyltransferase: L3J17_05475.
* 2-Phospho-D-glycerate <=> 3-Phospho-D-glycerate (R01518, EC 5.4.2.12). Catalysed by 2,3-bisphosphoglycerate-independent phosphoglycerate mutase: L3J17_09155, L3J17_13290.
* alpha-D-Glucose 6-phosphate <=> beta-D-Fructose 6-phosphate (R02740, EC 5.3.1.9). Catalysed by transaldolase / glucose-6-phosphate isomerase: L3J17_01625.
* 4-Hydroxybenzoate <=> Phenol. 4-Hydroxybenzoate <=> Phenol + CO2 (R01238, EC 4.1.1.61). Catalysed by flavin prenyltransferase: L3J17_02855.
* L-Aspartate 4-semialdehyde <=> (2S,4S)-4-Hydroxy-2,3,4,5-tetrahydrodipicolinate. L-Aspartate 4-semialdehyde + Pyruvate <=> (2S,4S)-4-Hydroxy-2,3,4,5-tetrahydrodipicolinate + H2O (R10147, EC 4.3.3.7). Catalysed by 4-hydroxy-tetrahydrodipicolinate synthase: dapA (L3J17_15425).
* Ammonia <=> L-Glutamine. ATP + L-Glutamate + Ammonia <=> ADP + Orthophosphate + L-Glutamine (R00253, EC 6.3.1.2). Catalysed by glutamine synthetase: L3J17_11685.
* 3'-Phosphoadenylyl sulfate <=> Adenylyl sulfate. 3'-Phosphoadenylyl sulfate + H2O <=> Adenylyl sulfate + Orthophosphate (R00508, EC 3.1.3.7). Catalysed by 3'(2'), 5'-bisphosphate nucleotidase: L3J17_04140; bifunctional oligoribonuclease and PAP phosphatase NrnA: L3J17_08135.
* Sulfite <=> Sulfate. Sulfite + H2O + 2 Ferricytochrome c <=> Sulfate + 2 Ferrocytochrome c + 2 H+ (R00528, EC 1.8.2.1). Catalysed by sulfite dehydrogenase (cytochrome) subunit A: L3J17_15815.
* Thiosulfate <=> Sulfite. Thiosulfate + Cyanide ion <=> Sulfite + Thiocyanate (R01931, EC 2.8.1.1). Catalysed by thiosulfate/3-mercaptopyruvate sulfurtransferase: L3J17_13815.
* Carbamoyl phosphate <=> Ammonia + CO2. ATP + Ammonia + HCO3- <=> ADP + Carbamoyl phosphate + H2O (R00150, EC 2.7.2.2). Catalysed by carbamate kinase: arcC (L3J17_14335).
* D-Glucose 1-phosphate <=> UDP-glucose. UTP + D-Glucose 1-phosphate <=> Diphosphate + UDP-glucose (R00289, EC 2.7.7.9). Catalysed by UTP---glucose-1-phosphate uridylyltransferase: L3J17_14320.
* UDP-glucose <=> UDP-glucuronate. UDP-glucose + H2O + 2 NAD+ <=> UDP-glucuronate + 2 NADH + 2 H+ (R00286, EC 1.1.1.22). Catalysed by UDPglucose 6-dehydrogenase: L3J17_14190.
* D-Fructose 1-phosphate <=> Glycerone phosphate. D-Fructose 1-phosphate <=> Glycerone phosphate + D-Glyceraldehyde (R02568, EC 4.1.2.13). Catalysed by fructose-bisphosphate aldolase, class II: L3J17_08185; fructose-bisphosphate aldolase, class I: L3J17_08695.
* beta-D-Glucose <=> D-Glucono-1,5-lactone. beta-D-Glucose + NAD+ <=> D-Glucono-1,5-lactone + NADH + H+ (R01520, EC 1.1.1.47). Catalysed by glucose 1-dehydrogenase: L3J17_10000.
* beta-D-Glucose <=> D-Glucono-1,5-lactone. beta-D-Glucose + NADP+ <=> D-Glucono-1,5-lactone + NADPH + H+ (R01521, EC 1.1.1.47). Catalysed by glucose 1-dehydrogenase: L3J17_10000.
* beta-D-Glucose <=> beta-D-Glucose 6-phosphate. ATP + beta-D-Glucose <=> ADP + beta-D-Glucose 6-phosphate (R01600, EC 2.7.1.2). Catalysed by glucokinase: L3J17_05035.
* alpha-D-Glucose <=> alpha-D-Glucose 6-phosphate. ATP + alpha-D-Glucose <=> ADP + alpha-D-Glucose 6-phosphate (R01786, EC 2.7.1.2). Catalysed by glucokinase: L3J17_05035.
* Benzoyl phosphate <=> Benzoate. Benzoyl phosphate + H2O <=> Benzoate + Orthophosphate (R01421, EC 3.6.1.7). Catalysed by acylphosphatase: L3J17_13040.
* O-Phospho-L-homoserine <=> L-Threonine. O-Phospho-L-homoserine + H2O <=> L-Threonine + Orthophosphate (R01466, EC 4.2.3.1). Catalysed by threonine synthase: thrC (L3J17_07830), thrC (L3J17_10785).
* L-Homoserine <=> L-Aspartate 4-semialdehyde. L-Homoserine + NAD+ <=> L-Aspartate 4-semialdehyde + NADH + H+ (R01773, EC 1.1.1.3). Catalysed by homoserine dehydrogenase: L3J17_09160.
* L-Homoserine <=> L-Aspartate 4-semialdehyde. L-Homoserine + NADP+ <=> L-Aspartate 4-semialdehyde + NADPH + H+ (R01775, EC 1.1.1.3). Catalysed by homoserine dehydrogenase: L3J17_09160.
* N-Succinyl-LL-2,6-diaminoheptanedioate <=> LL-2,6-Diaminoheptanedioate. N-Succinyl-LL-2,6-diaminoheptanedioate + H2O <=> Succinate + LL-2,6-Diaminoheptanedioate (R02734, EC 3.5.1.18). Catalysed by succinyl-diaminopimelate desuccinylase: L3J17_14575.
* LL-2,6-Diaminoheptanedioate <=> meso-2,6-Diaminoheptanedioate (R02735, EC 5.1.1.7). Catalysed by diaminopimelate epimerase: dapF (L3J17_10155).
* meso-2,6-Diaminoheptanedioate <=> L-Lysine. meso-2,6-Diaminoheptanedioate <=> L-Lysine + CO2 (R00451, EC 4.1.1.20). Catalysed by diaminopimelate decarboxylase: lysA (L3J17_03355).
* D-Fructose <=> D-Fructose 1-phosphate. Protein N(pi)-phospho-L-histidine + D-Fructose <=> Protein histidine + D-Fructose 1-phosphate (R03232, EC 2.7.1.202). Catalysed by fructose PTS system EIIA component: L3J17_11745.
* 2-Carboxy-2,5-dihydro-5-oxofuran-2-acetate <=> 2-Oxo-2,3-dihydrofuran-5-acetate. 2-Carboxy-2,5-dihydro-5-oxofuran-2-acetate <=> 2-Oxo-2,3-dihydrofuran-5-acetate + CO2 (R03470, EC 4.1.1.44). Catalysed by 4-carboxymuconolactone decarboxylase: L3J17_06980.
* D-Allose 6-phosphate <=> D-Allulose 6-phosphate (R09030, EC 5.3.1.6). Catalysed by ribose 5-phosphate isomerase B: rpiB.
* 2,3,4,5-Tetrahydrodipicolinate <=> (2S,4S)-4-Hydroxy-2,3,4,5-tetrahydrodipicolinate. 2,3,4,5-Tetrahydrodipicolinate + NAD+ + H2O <=> (2S,4S)-4-Hydroxy-2,3,4,5-tetrahydrodipicolinate + NADH + H+ (R04198, EC 1.17.1.8). Catalysed by 4-hydroxy-tetrahydrodipicolinate reductase: dapB (L3J17_15705).
* 2,3,4,5-Tetrahydrodipicolinate <=> (2S,4S)-4-Hydroxy-2,3,4,5-tetrahydrodipicolinate. 2,3,4,5-Tetrahydrodipicolinate + NADP+ + H2O <=> (2S,4S)-4-Hydroxy-2,3,4,5-tetrahydrodipicolinate + NADPH + H+ (R04199, EC 1.17.1.8). Catalysed by 4-hydroxy-tetrahydrodipicolinate reductase: dapB.
* N-Succinyl-LL-2,6-diaminoheptanedioate <=> N-Succinyl-2-L-amino-6-oxoheptanedioate. N-Succinyl-LL-2,6-diaminoheptanedioate + 2-Oxoglutarate <=> N-Succinyl-2-L-amino-6-oxoheptanedioate + L-Glutamate (R04475, EC 2.6.1.17). Catalysed by acetylornithine/N-succinyldiaminopimelate aminotransferase: L3J17_05000.
* Chloroacetaldehyde <=> Chloroacetic acid. Chloroacetaldehyde + NAD+ + H2O <=> Chloroacetic acid + NADH + H+ (R05286, EC 1.2.1.3). Catalysed by aldehyde dehydrogenase (NAD+): L3J17_03645.
* trans-3-Chloroallyl aldehyde <=> trans-3-Chloroacrylic acid. trans-3-Chloroallyl aldehyde + H2O <=> trans-3-Chloroacrylic acid + 2 H+ (R05237, EC 1.2.1.3). Catalysed by aldehyde dehydrogenase (NAD+): L3J17_03645.
* cis-3-Chloroallyl aldehyde <=> cis-3-Chloroacrylic acid. cis-3-Chloroallyl aldehyde + H2O <=> cis-3-Chloroacrylic acid + 2 H+ (R05238, EC 1.2.1.3). Catalysed by aldehyde dehydrogenase (NAD+): L3J17_03645.
* 2,4-Diamino-6-nitrotoluene <=> 2,4-Diamino-6-hydroxylaminotoluene (R08034, EC 1.2.7.1, 1.2.7.4). Catalysed by pyruvate ferredoxin oxidoreductase alpha subunit: L3J17_05025, porA; pyruvate ferredoxin oxidoreductase beta subunit: L3J17_05020, L3J17_06225; pyruvate ferredoxin oxidoreductase delta subunit: L3J17_06215; pyruvate ferredoxin oxidoreductase gamma subunit: L3J17_05030, L3J17_06210; anaerobic carbon-monoxide dehydrogenase iron sulfur subunit: L3J17_04340; anaerobic carbon-monoxide dehydrogenase catalytic subunit: cooS.

## Other genes on the map
* L3J17_08055: NapC/NirT family cytochrome c [K03532]

The pathway described above: Microbial metabolism in diverse environments - Candidatus Jettenia sp.
KEGG pathway jet01120
Class: Pathway map

## Modules complete in this genome
* Formaldehyde assimilation, ribulose monophosphate pathway (M00345)
* Pentose phosphate pathway (Pentose phosphate cycle) (M00004)
* Pentose phosphate pathway, oxidative phase, glucose-6P => ribulose-5P (M00006)
* Reductive acetyl-CoA pathway (Wood-Ljungdahl pathway) (M00377)
* Pentose phosphate pathway, non-oxidative phase, fructose-6P => ribose-5P (M00007)
* CAM (Crassulacean acid metabolism), dark (M00168)
* Anammox, nitrite + ammonia => nitrogen (M00973)

## Related pathways
* Glycolysis / Gluconeogenesis; Citrate cycle (TCA cycle); Pentose phosphate pathway; Fructose and mannose metabolism; Ascorbate and aldarate metabolism; Purine metabolism; Glycine, serine and threonine metabolism; Lysine biosynthesis; Lysine degradation; Tyrosine metabolism; Phenylalanine metabolism; Benzoate degradation; Inositol phosphate metabolism; Pyruvate metabolism; Chloroalkane and chloroalkene degradation; Aminobenzoate degradation; Glyoxylate and dicarboxylate metabolism; Nitrotoluene degradation; Methane metabolism; Carbon fixation by Calvin cycle; Other carbon fixation pathways; Vitamin B6 metabolism; Nicotinate and nicotinamide metabolism; Nitrogen metabolism; Sulfur metabolism
